Reactions with no subsystem in an organism or community that the file does not name (part 85 of 106)
Subsystem of modelKMX_PH20 (edkerk/pcSecYeastSpecies), a genome-scale metabolic model of an organism or community that the file does not name. It holds 17129 reactions and 738 genes.

15495. r_KLMA_60271_peptide_translation
   763 ATP + 1526 H2O + 763 GTP + 32 Val-tRNA(Val) + 24 Ile-tRNA(Ile) + 32 Leu-tRNA(Leu) + 6 Trp-tRNA(Trp) + 7 Met-tRNA(Met) + 3 Cys-tRNA(Cys) + 3 His-tRNA(His) + 11 Tyr-tRNA(Tyr) + 23 Ala-tRNA(Ala) + 24 Asn-tRNA(Asn) + 12 Gln-tRNA(Gln) + 27 Gly-tRNA(Gly) + 34 Lys-tRNA(Lys) + 10 Phe-tRNA(Phe) + 17 Pro-tRNA(Pro) + 36 Ser-tRNA(Ser) + 23 Thr-tRNA(Thr) + 21 Asp-tRNA(Asp) + 14 s_0428 + 22 s_0748 => 1526 H+ + 763 ADP + 1526 phosphate + 763 GDP + 32 tRNA(Val), cytoplasmic + 24 tRNA(Ile), cytoplasmic + 32 tRNA(Leu), cytoplasmic + 6 tRNA(Trp), cytoplasmic + 7 tRNA(Met), cytoplasmic + 3 tRNA(Cys), cytoplasmic + 3 tRNA(His), cytoplasmic + 11 tRNA(Tyr), cytoplasmic + 23 tRNA(Ala), cytoplasmic + 24 tRNA(Asn), cytoplasmic + 12 tRNA(Gln), cytoplasmic + 27 tRNA(Gly), cytoplasmic + 34 tRNA(Lys), cytoplasmic + 10 tRNA(Phe), cytoplasmic + 17 tRNA(Pro), cytoplasmic + 36 tRNA(Ser), cytoplasmic + 23 tRNA(Thr), cytoplasmic + 21 tRNA(Asp), cytoplasmic + KLMA 60271 peptide + 14 s_1583 + 22 s_1591  (cytoplasm)

15496. r_KLMA_60275_peptide_translation
   897 ATP + 1794 H2O + 897 GTP + 31 Val-tRNA(Val) + 36 Ile-tRNA(Ile) + 50 Leu-tRNA(Leu) + 5 Trp-tRNA(Trp) + 10 Met-tRNA(Met) + 11 Cys-tRNA(Cys) + 11 His-tRNA(His) + 19 Tyr-tRNA(Tyr) + 26 Ala-tRNA(Ala) + 20 Asn-tRNA(Asn) + 11 Gln-tRNA(Gln) + 25 Gly-tRNA(Gly) + 31 Lys-tRNA(Lys) + 39 Phe-tRNA(Phe) + 16 Pro-tRNA(Pro) + 27 Ser-tRNA(Ser) + 32 Thr-tRNA(Thr) + 16 Asp-tRNA(Asp) + 14 s_0428 + 18 s_0748 => 1794 H+ + 897 ADP + 1794 phosphate + 897 GDP + 31 tRNA(Val), cytoplasmic + 36 tRNA(Ile), cytoplasmic + 50 tRNA(Leu), cytoplasmic + 5 tRNA(Trp), cytoplasmic + 10 tRNA(Met), cytoplasmic + 11 tRNA(Cys), cytoplasmic + 11 tRNA(His), cytoplasmic + 19 tRNA(Tyr), cytoplasmic + 26 tRNA(Ala), cytoplasmic + 20 tRNA(Asn), cytoplasmic + 11 tRNA(Gln), cytoplasmic + 25 tRNA(Gly), cytoplasmic + 31 tRNA(Lys), cytoplasmic + 39 tRNA(Phe), cytoplasmic + 16 tRNA(Pro), cytoplasmic + 27 tRNA(Ser), cytoplasmic + 32 tRNA(Thr), cytoplasmic + 16 tRNA(Asp), cytoplasmic + KLMA 60275 peptide + 14 s_1583 + 18 s_1591  (cytoplasm)

15497. r_KLMA_60279_peptide_translation
   729 ATP + 1458 H2O + 729 GTP + 33 Val-tRNA(Val) + 27 Ile-tRNA(Ile) + 27 Leu-tRNA(Leu) + 3 Trp-tRNA(Trp) + 4 Met-tRNA(Met) + 5 Cys-tRNA(Cys) + 7 His-tRNA(His) + 8 Tyr-tRNA(Tyr) + 26 Ala-tRNA(Ala) + 23 Asn-tRNA(Asn) + 12 Gln-tRNA(Gln) + 31 Gly-tRNA(Gly) + 22 Lys-tRNA(Lys) + 13 Phe-tRNA(Phe) + 11 Pro-tRNA(Pro) + 29 Ser-tRNA(Ser) + 23 Thr-tRNA(Thr) + 26 Asp-tRNA(Asp) + 12 s_0428 + 22 s_0748 => 1458 H+ + 729 ADP + 1458 phosphate + 729 GDP + 33 tRNA(Val), cytoplasmic + 27 tRNA(Ile), cytoplasmic + 27 tRNA(Leu), cytoplasmic + 3 tRNA(Trp), cytoplasmic + 4 tRNA(Met), cytoplasmic + 5 tRNA(Cys), cytoplasmic + 7 tRNA(His), cytoplasmic + 8 tRNA(Tyr), cytoplasmic + 26 tRNA(Ala), cytoplasmic + 23 tRNA(Asn), cytoplasmic + 12 tRNA(Gln), cytoplasmic + 31 tRNA(Gly), cytoplasmic + 22 tRNA(Lys), cytoplasmic + 13 tRNA(Phe), cytoplasmic + 11 tRNA(Pro), cytoplasmic + 29 tRNA(Ser), cytoplasmic + 23 tRNA(Thr), cytoplasmic + 26 tRNA(Asp), cytoplasmic + KLMA 60279 peptide + 12 s_1583 + 22 s_1591  (cytoplasm)

15498. r_KLMA_60281_peptide_translation
   773 ATP + 1546 H2O + 773 GTP + 23 Val-tRNA(Val) + 34 Ile-tRNA(Ile) + 37 Leu-tRNA(Leu) + 5 Trp-tRNA(Trp) + 7 Met-tRNA(Met) + 11 Cys-tRNA(Cys) + 9 His-tRNA(His) + 14 Tyr-tRNA(Tyr) + 19 Ala-tRNA(Ala) + 19 Asn-tRNA(Asn) + 11 Gln-tRNA(Gln) + 19 Gly-tRNA(Gly) + 21 Lys-tRNA(Lys) + 23 Phe-tRNA(Phe) + 17 Pro-tRNA(Pro) + 32 Ser-tRNA(Ser) + 20 Thr-tRNA(Thr) + 22 Asp-tRNA(Asp) + 15 s_0428 + 28 s_0748 => 1546 H+ + 773 ADP + 1546 phosphate + 773 GDP + 23 tRNA(Val), cytoplasmic + 34 tRNA(Ile), cytoplasmic + 37 tRNA(Leu), cytoplasmic + 5 tRNA(Trp), cytoplasmic + 7 tRNA(Met), cytoplasmic + 11 tRNA(Cys), cytoplasmic + 9 tRNA(His), cytoplasmic + 14 tRNA(Tyr), cytoplasmic + 19 tRNA(Ala), cytoplasmic + 19 tRNA(Asn), cytoplasmic + 11 tRNA(Gln), cytoplasmic + 19 tRNA(Gly), cytoplasmic + 21 tRNA(Lys), cytoplasmic + 23 tRNA(Phe), cytoplasmic + 17 tRNA(Pro), cytoplasmic + 32 tRNA(Ser), cytoplasmic + 20 tRNA(Thr), cytoplasmic + 22 tRNA(Asp), cytoplasmic + KLMA 60281 peptide + 15 s_1583 + 28 s_1591  (cytoplasm)

15499. r_KLMA_60282_peptide_translation
   1191 ATP + 2382 H2O + 1191 GTP + 35 Val-tRNA(Val) + 44 Ile-tRNA(Ile) + 45 Leu-tRNA(Leu) + 6 Trp-tRNA(Trp) + 13 Met-tRNA(Met) + 11 Cys-tRNA(Cys) + 16 His-tRNA(His) + 24 Tyr-tRNA(Tyr) + 30 Ala-tRNA(Ala) + 31 Asn-tRNA(Asn) + 16 Gln-tRNA(Gln) + 36 Gly-tRNA(Gly) + 51 Lys-tRNA(Lys) + 15 Phe-tRNA(Phe) + 36 Pro-tRNA(Pro) + 34 Ser-tRNA(Ser) + 33 Thr-tRNA(Thr) + 42 Asp-tRNA(Asp) + 33 s_0428 + 44 s_0748 => 2382 H+ + 1191 ADP + 2382 phosphate + 1191 GDP + 35 tRNA(Val), cytoplasmic + 44 tRNA(Ile), cytoplasmic + 45 tRNA(Leu), cytoplasmic + 6 tRNA(Trp), cytoplasmic + 13 tRNA(Met), cytoplasmic + 11 tRNA(Cys), cytoplasmic + 16 tRNA(His), cytoplasmic + 24 tRNA(Tyr), cytoplasmic + 30 tRNA(Ala), cytoplasmic + 31 tRNA(Asn), cytoplasmic + 16 tRNA(Gln), cytoplasmic + 36 tRNA(Gly), cytoplasmic + 51 tRNA(Lys), cytoplasmic + 15 tRNA(Phe), cytoplasmic + 36 tRNA(Pro), cytoplasmic + 34 tRNA(Ser), cytoplasmic + 33 tRNA(Thr), cytoplasmic + 42 tRNA(Asp), cytoplasmic + KLMA 60282 peptide + 33 s_1583 + 44 s_1591  (cytoplasm)

15500. r_KLMA_60284_peptide_translation
   2133 ATP + 4266 H2O + 2133 GTP + 54 Val-tRNA(Val) + 65 Ile-tRNA(Ile) + 109 Leu-tRNA(Leu) + 16 Trp-tRNA(Trp) + 17 Met-tRNA(Met) + 6 Cys-tRNA(Cys) + 18 His-tRNA(His) + 44 Tyr-tRNA(Tyr) + 47 Ala-tRNA(Ala) + 50 Asn-tRNA(Asn) + 58 Gln-tRNA(Gln) + 52 Gly-tRNA(Gly) + 108 Lys-tRNA(Lys) + 40 Phe-tRNA(Phe) + 31 Pro-tRNA(Pro) + 66 Ser-tRNA(Ser) + 53 Thr-tRNA(Thr) + 80 Asp-tRNA(Asp) + 59 s_0428 + 93 s_0748 => 4266 H+ + 2133 ADP + 4266 phosphate + 2133 GDP + 54 tRNA(Val), cytoplasmic + 65 tRNA(Ile), cytoplasmic + 109 tRNA(Leu), cytoplasmic + 16 tRNA(Trp), cytoplasmic + 17 tRNA(Met), cytoplasmic + 6 tRNA(Cys), cytoplasmic + 18 tRNA(His), cytoplasmic + 44 tRNA(Tyr), cytoplasmic + 47 tRNA(Ala), cytoplasmic + 50 tRNA(Asn), cytoplasmic + 58 tRNA(Gln), cytoplasmic + 52 tRNA(Gly), cytoplasmic + 108 tRNA(Lys), cytoplasmic + 40 tRNA(Phe), cytoplasmic + 31 tRNA(Pro), cytoplasmic + 66 tRNA(Ser), cytoplasmic + 53 tRNA(Thr), cytoplasmic + 80 tRNA(Asp), cytoplasmic + KLMA 60284 peptide + 59 s_1583 + 93 s_1591  (cytoplasm)

15501. r_KLMA_60286_peptide_translation
   821 ATP + 1642 H2O + 821 GTP + 31 Val-tRNA(Val) + 24 Ile-tRNA(Ile) + 28 Leu-tRNA(Leu) + 3 Trp-tRNA(Trp) + 7 Met-tRNA(Met) + 8 Cys-tRNA(Cys) + 8 His-tRNA(His) + 15 Tyr-tRNA(Tyr) + 31 Ala-tRNA(Ala) + 18 Asn-tRNA(Asn) + 15 Gln-tRNA(Gln) + 28 Gly-tRNA(Gly) + 21 Lys-tRNA(Lys) + 23 Phe-tRNA(Phe) + 27 Pro-tRNA(Pro) + 38 Ser-tRNA(Ser) + 28 Thr-tRNA(Thr) + 20 Asp-tRNA(Asp) + 15 s_0428 + 22 s_0748 => 1642 H+ + 821 ADP + 1642 phosphate + 821 GDP + 31 tRNA(Val), cytoplasmic + 24 tRNA(Ile), cytoplasmic + 28 tRNA(Leu), cytoplasmic + 3 tRNA(Trp), cytoplasmic + 7 tRNA(Met), cytoplasmic + 8 tRNA(Cys), cytoplasmic + 8 tRNA(His), cytoplasmic + 15 tRNA(Tyr), cytoplasmic + 31 tRNA(Ala), cytoplasmic + 18 tRNA(Asn), cytoplasmic + 15 tRNA(Gln), cytoplasmic + 28 tRNA(Gly), cytoplasmic + 21 tRNA(Lys), cytoplasmic + 23 tRNA(Phe), cytoplasmic + 27 tRNA(Pro), cytoplasmic + 38 tRNA(Ser), cytoplasmic + 28 tRNA(Thr), cytoplasmic + 20 tRNA(Asp), cytoplasmic + KLMA 60286 peptide + 15 s_1583 + 22 s_1591  (cytoplasm)

15502. r_KLMA_60294_peptide_translation
   365 ATP + 730 H2O + 365 GTP + 8 Val-tRNA(Val) + 17 Ile-tRNA(Ile) + 21 Leu-tRNA(Leu) + 4 Trp-tRNA(Trp) + 4 Met-tRNA(Met) + Cys-tRNA(Cys) + 4 His-tRNA(His) + 11 Tyr-tRNA(Tyr) + 14 Ala-tRNA(Ala) + 5 Asn-tRNA(Asn) + Gln-tRNA(Gln) + 12 Gly-tRNA(Gly) + 9 Lys-tRNA(Lys) + 8 Phe-tRNA(Phe) + 14 Pro-tRNA(Pro) + 16 Ser-tRNA(Ser) + 11 Thr-tRNA(Thr) + 7 Asp-tRNA(Asp) + 9 s_0428 + 6 s_0748 => 730 H+ + 365 ADP + 730 phosphate + 365 GDP + 8 tRNA(Val), cytoplasmic + 17 tRNA(Ile), cytoplasmic + 21 tRNA(Leu), cytoplasmic + 4 tRNA(Trp), cytoplasmic + 4 tRNA(Met), cytoplasmic + tRNA(Cys), cytoplasmic + 4 tRNA(His), cytoplasmic + 11 tRNA(Tyr), cytoplasmic + 14 tRNA(Ala), cytoplasmic + 5 tRNA(Asn), cytoplasmic + tRNA(Gln), cytoplasmic + 12 tRNA(Gly), cytoplasmic + 9 tRNA(Lys), cytoplasmic + 8 tRNA(Phe), cytoplasmic + 14 tRNA(Pro), cytoplasmic + 16 tRNA(Ser), cytoplasmic + 11 tRNA(Thr), cytoplasmic + 7 tRNA(Asp), cytoplasmic + KLMA 60294 peptide + 9 s_1583 + 6 s_1591  (cytoplasm)

15503. r_KLMA_60301_peptide_translation
   1001 ATP + 2002 H2O + 1001 GTP + 28 Val-tRNA(Val) + 30 Ile-tRNA(Ile) + 45 Leu-tRNA(Leu) + 6 Trp-tRNA(Trp) + 16 Met-tRNA(Met) + Cys-tRNA(Cys) + 12 His-tRNA(His) + 15 Tyr-tRNA(Tyr) + 24 Ala-tRNA(Ala) + 20 Asn-tRNA(Asn) + 22 Gln-tRNA(Gln) + 29 Gly-tRNA(Gly) + 49 Lys-tRNA(Lys) + 27 Phe-tRNA(Phe) + 19 Pro-tRNA(Pro) + 31 Ser-tRNA(Ser) + 30 Thr-tRNA(Thr) + 40 Asp-tRNA(Asp) + 18 s_0428 + 38 s_0748 => 2002 H+ + 1001 ADP + 2002 phosphate + 1001 GDP + 28 tRNA(Val), cytoplasmic + 30 tRNA(Ile), cytoplasmic + 45 tRNA(Leu), cytoplasmic + 6 tRNA(Trp), cytoplasmic + 16 tRNA(Met), cytoplasmic + tRNA(Cys), cytoplasmic + 12 tRNA(His), cytoplasmic + 15 tRNA(Tyr), cytoplasmic + 24 tRNA(Ala), cytoplasmic + 20 tRNA(Asn), cytoplasmic + 22 tRNA(Gln), cytoplasmic + 29 tRNA(Gly), cytoplasmic + 49 tRNA(Lys), cytoplasmic + 27 tRNA(Phe), cytoplasmic + 19 tRNA(Pro), cytoplasmic + 31 tRNA(Ser), cytoplasmic + 30 tRNA(Thr), cytoplasmic + 40 tRNA(Asp), cytoplasmic + KLMA 60301 peptide + 18 s_1583 + 38 s_1591  (cytoplasm)

15504. r_KLMA_60317_peptide_translation
   1007 ATP + 2014 H2O + 1007 GTP + 39 Val-tRNA(Val) + 34 Ile-tRNA(Ile) + 54 Leu-tRNA(Leu) + 3 Trp-tRNA(Trp) + 10 Met-tRNA(Met) + 5 Cys-tRNA(Cys) + 17 His-tRNA(His) + 10 Tyr-tRNA(Tyr) + 23 Ala-tRNA(Ala) + 36 Asn-tRNA(Asn) + 15 Gln-tRNA(Gln) + 32 Gly-tRNA(Gly) + 33 Lys-tRNA(Lys) + 21 Phe-tRNA(Phe) + 18 Pro-tRNA(Pro) + 41 Ser-tRNA(Ser) + 29 Thr-tRNA(Thr) + 31 Asp-tRNA(Asp) + 25 s_0428 + 27 s_0748 => 2014 H+ + 1007 ADP + 2014 phosphate + 1007 GDP + 39 tRNA(Val), cytoplasmic + 34 tRNA(Ile), cytoplasmic + 54 tRNA(Leu), cytoplasmic + 3 tRNA(Trp), cytoplasmic + 10 tRNA(Met), cytoplasmic + 5 tRNA(Cys), cytoplasmic + 17 tRNA(His), cytoplasmic + 10 tRNA(Tyr), cytoplasmic + 23 tRNA(Ala), cytoplasmic + 36 tRNA(Asn), cytoplasmic + 15 tRNA(Gln), cytoplasmic + 32 tRNA(Gly), cytoplasmic + 33 tRNA(Lys), cytoplasmic + 21 tRNA(Phe), cytoplasmic + 18 tRNA(Pro), cytoplasmic + 41 tRNA(Ser), cytoplasmic + 29 tRNA(Thr), cytoplasmic + 31 tRNA(Asp), cytoplasmic + KLMA 60317 peptide + 25 s_1583 + 27 s_1591  (cytoplasm)

15505. r_KLMA_60320_peptide_translation
   643 ATP + 1286 H2O + 643 GTP + 25 Val-tRNA(Val) + 30 Ile-tRNA(Ile) + 31 Leu-tRNA(Leu) + 9 Met-tRNA(Met) + 6 Cys-tRNA(Cys) + 7 His-tRNA(His) + 5 Tyr-tRNA(Tyr) + 33 Ala-tRNA(Ala) + 17 Asn-tRNA(Asn) + 5 Gln-tRNA(Gln) + 15 Gly-tRNA(Gly) + 22 Lys-tRNA(Lys) + 8 Phe-tRNA(Phe) + 11 Pro-tRNA(Pro) + 21 Ser-tRNA(Ser) + 15 Thr-tRNA(Thr) + 25 Asp-tRNA(Asp) + 20 s_0428 + 16 s_0748 => 1286 H+ + 643 ADP + 1286 phosphate + 643 GDP + 25 tRNA(Val), cytoplasmic + 30 tRNA(Ile), cytoplasmic + 31 tRNA(Leu), cytoplasmic + 9 tRNA(Met), cytoplasmic + 6 tRNA(Cys), cytoplasmic + 7 tRNA(His), cytoplasmic + 5 tRNA(Tyr), cytoplasmic + 33 tRNA(Ala), cytoplasmic + 17 tRNA(Asn), cytoplasmic + 5 tRNA(Gln), cytoplasmic + 15 tRNA(Gly), cytoplasmic + 22 tRNA(Lys), cytoplasmic + 8 tRNA(Phe), cytoplasmic + 11 tRNA(Pro), cytoplasmic + 21 tRNA(Ser), cytoplasmic + 15 tRNA(Thr), cytoplasmic + 25 tRNA(Asp), cytoplasmic + KLMA 60320 peptide + 20 s_1583 + 16 s_1591  (cytoplasm)

15506. r_KLMA_60323_peptide_translation
   1365 ATP + 2730 H2O + 1365 GTP + 57 Val-tRNA(Val) + 33 Ile-tRNA(Ile) + 57 Leu-tRNA(Leu) + 2 Trp-tRNA(Trp) + 21 Met-tRNA(Met) + 7 Cys-tRNA(Cys) + 19 His-tRNA(His) + 20 Tyr-tRNA(Tyr) + 40 Ala-tRNA(Ala) + 34 Asn-tRNA(Asn) + 19 Gln-tRNA(Gln) + 44 Gly-tRNA(Gly) + 28 Lys-tRNA(Lys) + 28 Phe-tRNA(Phe) + 40 Pro-tRNA(Pro) + 71 Ser-tRNA(Ser) + 46 Thr-tRNA(Thr) + 39 Asp-tRNA(Asp) + 40 s_0428 + 37 s_0748 => 2730 H+ + 1365 ADP + 2730 phosphate + 1365 GDP + 57 tRNA(Val), cytoplasmic + 33 tRNA(Ile), cytoplasmic + 57 tRNA(Leu), cytoplasmic + 2 tRNA(Trp), cytoplasmic + 21 tRNA(Met), cytoplasmic + 7 tRNA(Cys), cytoplasmic + 19 tRNA(His), cytoplasmic + 20 tRNA(Tyr), cytoplasmic + 40 tRNA(Ala), cytoplasmic + 34 tRNA(Asn), cytoplasmic + 19 tRNA(Gln), cytoplasmic + 44 tRNA(Gly), cytoplasmic + 28 tRNA(Lys), cytoplasmic + 28 tRNA(Phe), cytoplasmic + 40 tRNA(Pro), cytoplasmic + 71 tRNA(Ser), cytoplasmic + 46 tRNA(Thr), cytoplasmic + 39 tRNA(Asp), cytoplasmic + KLMA 60323 peptide + 40 s_1583 + 37 s_1591  (cytoplasm)

15507. r_KLMA_60327_peptide_translation
   1357 ATP + 2714 H2O + 1357 GTP + 48 Val-tRNA(Val) + 36 Ile-tRNA(Ile) + 54 Leu-tRNA(Leu) + 6 Trp-tRNA(Trp) + 19 Met-tRNA(Met) + 11 Cys-tRNA(Cys) + 18 His-tRNA(His) + 43 Tyr-tRNA(Tyr) + 46 Ala-tRNA(Ala) + 34 Asn-tRNA(Asn) + 20 Gln-tRNA(Gln) + 38 Gly-tRNA(Gly) + 44 Lys-tRNA(Lys) + 27 Phe-tRNA(Phe) + 45 Pro-tRNA(Pro) + 30 Ser-tRNA(Ser) + 46 Thr-tRNA(Thr) + 48 Asp-tRNA(Asp) + 28 s_0428 + 37 s_0748 => 2714 H+ + 1357 ADP + 2714 phosphate + 1357 GDP + 48 tRNA(Val), cytoplasmic + 36 tRNA(Ile), cytoplasmic + 54 tRNA(Leu), cytoplasmic + 6 tRNA(Trp), cytoplasmic + 19 tRNA(Met), cytoplasmic + 11 tRNA(Cys), cytoplasmic + 18 tRNA(His), cytoplasmic + 43 tRNA(Tyr), cytoplasmic + 46 tRNA(Ala), cytoplasmic + 34 tRNA(Asn), cytoplasmic + 20 tRNA(Gln), cytoplasmic + 38 tRNA(Gly), cytoplasmic + 44 tRNA(Lys), cytoplasmic + 27 tRNA(Phe), cytoplasmic + 45 tRNA(Pro), cytoplasmic + 30 tRNA(Ser), cytoplasmic + 46 tRNA(Thr), cytoplasmic + 48 tRNA(Asp), cytoplasmic + KLMA 60327 peptide + 28 s_1583 + 37 s_1591  (cytoplasm)

15508. r_KLMA_60335_peptide_translation
   1287 ATP + 2574 H2O + 1287 GTP + 50 Val-tRNA(Val) + 36 Ile-tRNA(Ile) + 63 Leu-tRNA(Leu) + 4 Trp-tRNA(Trp) + 16 Met-tRNA(Met) + 9 Cys-tRNA(Cys) + 14 His-tRNA(His) + 18 Tyr-tRNA(Tyr) + 45 Ala-tRNA(Ala) + 29 Asn-tRNA(Asn) + 21 Gln-tRNA(Gln) + 42 Gly-tRNA(Gly) + 42 Lys-tRNA(Lys) + 26 Phe-tRNA(Phe) + 39 Pro-tRNA(Pro) + 39 Ser-tRNA(Ser) + 33 Thr-tRNA(Thr) + 43 Asp-tRNA(Asp) + 34 s_0428 + 40 s_0748 => 2574 H+ + 1287 ADP + 2574 phosphate + 1287 GDP + 50 tRNA(Val), cytoplasmic + 36 tRNA(Ile), cytoplasmic + 63 tRNA(Leu), cytoplasmic + 4 tRNA(Trp), cytoplasmic + 16 tRNA(Met), cytoplasmic + 9 tRNA(Cys), cytoplasmic + 14 tRNA(His), cytoplasmic + 18 tRNA(Tyr), cytoplasmic + 45 tRNA(Ala), cytoplasmic + 29 tRNA(Asn), cytoplasmic + 21 tRNA(Gln), cytoplasmic + 42 tRNA(Gly), cytoplasmic + 42 tRNA(Lys), cytoplasmic + 26 tRNA(Phe), cytoplasmic + 39 tRNA(Pro), cytoplasmic + 39 tRNA(Ser), cytoplasmic + 33 tRNA(Thr), cytoplasmic + 43 tRNA(Asp), cytoplasmic + KLMA 60335 peptide + 34 s_1583 + 40 s_1591  (cytoplasm)

15509. r_KLMA_60338_peptide_translation
   751 ATP + 1502 H2O + 751 GTP + 22 Val-tRNA(Val) + 29 Ile-tRNA(Ile) + 32 Leu-tRNA(Leu) + 7 Trp-tRNA(Trp) + 11 Met-tRNA(Met) + 6 Cys-tRNA(Cys) + 12 His-tRNA(His) + 19 Tyr-tRNA(Tyr) + 30 Ala-tRNA(Ala) + 13 Asn-tRNA(Asn) + 12 Gln-tRNA(Gln) + 28 Gly-tRNA(Gly) + 22 Lys-tRNA(Lys) + 21 Phe-tRNA(Phe) + 18 Pro-tRNA(Pro) + 26 Ser-tRNA(Ser) + 19 Thr-tRNA(Thr) + 12 Asp-tRNA(Asp) + 21 s_0428 + 15 s_0748 => 1502 H+ + 751 ADP + 1502 phosphate + 751 GDP + 22 tRNA(Val), cytoplasmic + 29 tRNA(Ile), cytoplasmic + 32 tRNA(Leu), cytoplasmic + 7 tRNA(Trp), cytoplasmic + 11 tRNA(Met), cytoplasmic + 6 tRNA(Cys), cytoplasmic + 12 tRNA(His), cytoplasmic + 19 tRNA(Tyr), cytoplasmic + 30 tRNA(Ala), cytoplasmic + 13 tRNA(Asn), cytoplasmic + 12 tRNA(Gln), cytoplasmic + 28 tRNA(Gly), cytoplasmic + 22 tRNA(Lys), cytoplasmic + 21 tRNA(Phe), cytoplasmic + 18 tRNA(Pro), cytoplasmic + 26 tRNA(Ser), cytoplasmic + 19 tRNA(Thr), cytoplasmic + 12 tRNA(Asp), cytoplasmic + KLMA 60338 peptide + 21 s_1583 + 15 s_1591  (cytoplasm)

15510. r_KLMA_60357_peptide_translation
   825 ATP + 1650 H2O + 825 GTP + 27 Val-tRNA(Val) + 29 Ile-tRNA(Ile) + 44 Leu-tRNA(Leu) + 4 Trp-tRNA(Trp) + 7 Met-tRNA(Met) + 5 Cys-tRNA(Cys) + 15 His-tRNA(His) + 8 Tyr-tRNA(Tyr) + 16 Ala-tRNA(Ala) + 20 Asn-tRNA(Asn) + 12 Gln-tRNA(Gln) + 24 Gly-tRNA(Gly) + 26 Lys-tRNA(Lys) + 20 Phe-tRNA(Phe) + 26 Pro-tRNA(Pro) + 40 Ser-tRNA(Ser) + 31 Thr-tRNA(Thr) + 21 Asp-tRNA(Asp) + 20 s_0428 + 17 s_0748 => 1650 H+ + 825 ADP + 1650 phosphate + 825 GDP + 27 tRNA(Val), cytoplasmic + 29 tRNA(Ile), cytoplasmic + 44 tRNA(Leu), cytoplasmic + 4 tRNA(Trp), cytoplasmic + 7 tRNA(Met), cytoplasmic + 5 tRNA(Cys), cytoplasmic + 15 tRNA(His), cytoplasmic + 8 tRNA(Tyr), cytoplasmic + 16 tRNA(Ala), cytoplasmic + 20 tRNA(Asn), cytoplasmic + 12 tRNA(Gln), cytoplasmic + 24 tRNA(Gly), cytoplasmic + 26 tRNA(Lys), cytoplasmic + 20 tRNA(Phe), cytoplasmic + 26 tRNA(Pro), cytoplasmic + 40 tRNA(Ser), cytoplasmic + 31 tRNA(Thr), cytoplasmic + 21 tRNA(Asp), cytoplasmic + KLMA 60357 peptide + 20 s_1583 + 17 s_1591  (cytoplasm)

15511. r_KLMA_60361_peptide_translation
   1181 ATP + 2362 H2O + 1181 GTP + 40 Val-tRNA(Val) + 39 Ile-tRNA(Ile) + 74 Leu-tRNA(Leu) + 20 Trp-tRNA(Trp) + 21 Met-tRNA(Met) + 8 Cys-tRNA(Cys) + 13 His-tRNA(His) + 30 Tyr-tRNA(Tyr) + 31 Ala-tRNA(Ala) + 28 Asn-tRNA(Asn) + 10 Gln-tRNA(Gln) + 30 Gly-tRNA(Gly) + 26 Lys-tRNA(Lys) + 47 Phe-tRNA(Phe) + 28 Pro-tRNA(Pro) + 44 Ser-tRNA(Ser) + 22 Thr-tRNA(Thr) + 23 Asp-tRNA(Asp) + 34 s_0428 + 22 s_0748 => 2362 H+ + 1181 ADP + 2362 phosphate + 1181 GDP + 40 tRNA(Val), cytoplasmic + 39 tRNA(Ile), cytoplasmic + 74 tRNA(Leu), cytoplasmic + 20 tRNA(Trp), cytoplasmic + 21 tRNA(Met), cytoplasmic + 8 tRNA(Cys), cytoplasmic + 13 tRNA(His), cytoplasmic + 30 tRNA(Tyr), cytoplasmic + 31 tRNA(Ala), cytoplasmic + 28 tRNA(Asn), cytoplasmic + 10 tRNA(Gln), cytoplasmic + 30 tRNA(Gly), cytoplasmic + 26 tRNA(Lys), cytoplasmic + 47 tRNA(Phe), cytoplasmic + 28 tRNA(Pro), cytoplasmic + 44 tRNA(Ser), cytoplasmic + 22 tRNA(Thr), cytoplasmic + 23 tRNA(Asp), cytoplasmic + KLMA 60361 peptide + 34 s_1583 + 22 s_1591  (cytoplasm)

15512. r_KLMA_60370_peptide_translation
   247 ATP + 494 H2O + 247 GTP + 7 Val-tRNA(Val) + 7 Ile-tRNA(Ile) + 12 Leu-tRNA(Leu) + Trp-tRNA(Trp) + 5 Met-tRNA(Met) + Cys-tRNA(Cys) + 4 His-tRNA(His) + 8 Tyr-tRNA(Tyr) + 14 Ala-tRNA(Ala) + 5 Asn-tRNA(Asn) + 6 Gln-tRNA(Gln) + 7 Gly-tRNA(Gly) + 9 Lys-tRNA(Lys) + 6 Phe-tRNA(Phe) + 6 Pro-tRNA(Pro) + 7 Ser-tRNA(Ser) + 7 Thr-tRNA(Thr) + 4 Asp-tRNA(Asp) + 3 s_0428 + 4 s_0748 => 494 H+ + 247 ADP + 494 phosphate + 247 GDP + 7 tRNA(Val), cytoplasmic + 7 tRNA(Ile), cytoplasmic + 12 tRNA(Leu), cytoplasmic + tRNA(Trp), cytoplasmic + 5 tRNA(Met), cytoplasmic + tRNA(Cys), cytoplasmic + 4 tRNA(His), cytoplasmic + 8 tRNA(Tyr), cytoplasmic + 14 tRNA(Ala), cytoplasmic + 5 tRNA(Asn), cytoplasmic + 6 tRNA(Gln), cytoplasmic + 7 tRNA(Gly), cytoplasmic + 9 tRNA(Lys), cytoplasmic + 6 tRNA(Phe), cytoplasmic + 6 tRNA(Pro), cytoplasmic + 7 tRNA(Ser), cytoplasmic + 7 tRNA(Thr), cytoplasmic + 4 tRNA(Asp), cytoplasmic + KLMA 60370 peptide + 3 s_1583 + 4 s_1591  (cytoplasm)

15513. r_KLMA_60378_peptide_translation
   1287 ATP + 2574 H2O + 1287 GTP + 35 Val-tRNA(Val) + 42 Ile-tRNA(Ile) + 57 Leu-tRNA(Leu) + 13 Trp-tRNA(Trp) + 15 Met-tRNA(Met) + 9 Cys-tRNA(Cys) + 11 His-tRNA(His) + 18 Tyr-tRNA(Tyr) + 42 Ala-tRNA(Ala) + 37 Asn-tRNA(Asn) + 17 Gln-tRNA(Gln) + 40 Gly-tRNA(Gly) + 39 Lys-tRNA(Lys) + 32 Phe-tRNA(Phe) + 36 Pro-tRNA(Pro) + 45 Ser-tRNA(Ser) + 34 Thr-tRNA(Thr) + 47 Asp-tRNA(Asp) + 25 s_0428 + 49 s_0748 => 2574 H+ + 1287 ADP + 2574 phosphate + 1287 GDP + 35 tRNA(Val), cytoplasmic + 42 tRNA(Ile), cytoplasmic + 57 tRNA(Leu), cytoplasmic + 13 tRNA(Trp), cytoplasmic + 15 tRNA(Met), cytoplasmic + 9 tRNA(Cys), cytoplasmic + 11 tRNA(His), cytoplasmic + 18 tRNA(Tyr), cytoplasmic + 42 tRNA(Ala), cytoplasmic + 37 tRNA(Asn), cytoplasmic + 17 tRNA(Gln), cytoplasmic + 40 tRNA(Gly), cytoplasmic + 39 tRNA(Lys), cytoplasmic + 32 tRNA(Phe), cytoplasmic + 36 tRNA(Pro), cytoplasmic + 45 tRNA(Ser), cytoplasmic + 34 tRNA(Thr), cytoplasmic + 47 tRNA(Asp), cytoplasmic + KLMA 60378 peptide + 25 s_1583 + 49 s_1591  (cytoplasm)

15514. r_KLMA_60382_peptide_translation
   367 ATP + 734 H2O + 367 GTP + 12 Val-tRNA(Val) + 15 Ile-tRNA(Ile) + 11 Leu-tRNA(Leu) + 2 Trp-tRNA(Trp) + 5 Met-tRNA(Met) + 5 Cys-tRNA(Cys) + 6 His-tRNA(His) + 4 Tyr-tRNA(Tyr) + 3 Ala-tRNA(Ala) + 3 Asn-tRNA(Asn) + 6 Gln-tRNA(Gln) + 12 Gly-tRNA(Gly) + 15 Lys-tRNA(Lys) + 10 Phe-tRNA(Phe) + 7 Pro-tRNA(Pro) + 13 Ser-tRNA(Ser) + 11 Thr-tRNA(Thr) + 15 Asp-tRNA(Asp) + 11 s_0428 + 17 s_0748 => 734 H+ + 367 ADP + 734 phosphate + 367 GDP + 12 tRNA(Val), cytoplasmic + 15 tRNA(Ile), cytoplasmic + 11 tRNA(Leu), cytoplasmic + 2 tRNA(Trp), cytoplasmic + 5 tRNA(Met), cytoplasmic + 5 tRNA(Cys), cytoplasmic + 6 tRNA(His), cytoplasmic + 4 tRNA(Tyr), cytoplasmic + 3 tRNA(Ala), cytoplasmic + 3 tRNA(Asn), cytoplasmic + 6 tRNA(Gln), cytoplasmic + 12 tRNA(Gly), cytoplasmic + 15 tRNA(Lys), cytoplasmic + 10 tRNA(Phe), cytoplasmic + 7 tRNA(Pro), cytoplasmic + 13 tRNA(Ser), cytoplasmic + 11 tRNA(Thr), cytoplasmic + 15 tRNA(Asp), cytoplasmic + KLMA 60382 peptide + 11 s_1583 + 17 s_1591  (cytoplasm)

15515. r_KLMA_60383_peptide_translation
   799 ATP + 1598 H2O + 799 GTP + 40 Val-tRNA(Val) + 22 Ile-tRNA(Ile) + 30 Leu-tRNA(Leu) + 2 Trp-tRNA(Trp) + 5 Met-tRNA(Met) + 4 Cys-tRNA(Cys) + 6 His-tRNA(His) + 7 Tyr-tRNA(Tyr) + 55 Ala-tRNA(Ala) + 18 Asn-tRNA(Asn) + 14 Gln-tRNA(Gln) + 42 Gly-tRNA(Gly) + 25 Lys-tRNA(Lys) + 13 Phe-tRNA(Phe) + 18 Pro-tRNA(Pro) + 27 Ser-tRNA(Ser) + 20 Thr-tRNA(Thr) + 19 Asp-tRNA(Asp) + 13 s_0428 + 19 s_0748 => 1598 H+ + 799 ADP + 1598 phosphate + 799 GDP + 40 tRNA(Val), cytoplasmic + 22 tRNA(Ile), cytoplasmic + 30 tRNA(Leu), cytoplasmic + 2 tRNA(Trp), cytoplasmic + 5 tRNA(Met), cytoplasmic + 4 tRNA(Cys), cytoplasmic + 6 tRNA(His), cytoplasmic + 7 tRNA(Tyr), cytoplasmic + 55 tRNA(Ala), cytoplasmic + 18 tRNA(Asn), cytoplasmic + 14 tRNA(Gln), cytoplasmic + 42 tRNA(Gly), cytoplasmic + 25 tRNA(Lys), cytoplasmic + 13 tRNA(Phe), cytoplasmic + 18 tRNA(Pro), cytoplasmic + 27 tRNA(Ser), cytoplasmic + 20 tRNA(Thr), cytoplasmic + 19 tRNA(Asp), cytoplasmic + KLMA 60383 peptide + 13 s_1583 + 19 s_1591  (cytoplasm)

15516. r_KLMA_60393_peptide_translation
   1987 ATP + 3974 H2O + 1987 GTP + 46 Val-tRNA(Val) + 65 Ile-tRNA(Ile) + 117 Leu-tRNA(Leu) + 19 Trp-tRNA(Trp) + 14 Met-tRNA(Met) + 12 Cys-tRNA(Cys) + 36 His-tRNA(His) + 38 Tyr-tRNA(Tyr) + 43 Ala-tRNA(Ala) + 50 Asn-tRNA(Asn) + 40 Gln-tRNA(Gln) + 43 Gly-tRNA(Gly) + 74 Lys-tRNA(Lys) + 42 Phe-tRNA(Phe) + 46 Pro-tRNA(Pro) + 78 Ser-tRNA(Ser) + 63 Thr-tRNA(Thr) + 58 Asp-tRNA(Asp) + 41 s_0428 + 68 s_0748 => 3974 H+ + 1987 ADP + 3974 phosphate + 1987 GDP + 46 tRNA(Val), cytoplasmic + 65 tRNA(Ile), cytoplasmic + 117 tRNA(Leu), cytoplasmic + 19 tRNA(Trp), cytoplasmic + 14 tRNA(Met), cytoplasmic + 12 tRNA(Cys), cytoplasmic + 36 tRNA(His), cytoplasmic + 38 tRNA(Tyr), cytoplasmic + 43 tRNA(Ala), cytoplasmic + 50 tRNA(Asn), cytoplasmic + 40 tRNA(Gln), cytoplasmic + 43 tRNA(Gly), cytoplasmic + 74 tRNA(Lys), cytoplasmic + 42 tRNA(Phe), cytoplasmic + 46 tRNA(Pro), cytoplasmic + 78 tRNA(Ser), cytoplasmic + 63 tRNA(Thr), cytoplasmic + 58 tRNA(Asp), cytoplasmic + KLMA 60393 peptide + 41 s_1583 + 68 s_1591  (cytoplasm)

15517. r_KLMA_60401_peptide_translation
   1025 ATP + 2050 H2O + 1025 GTP + 31 Val-tRNA(Val) + 23 Ile-tRNA(Ile) + 32 Leu-tRNA(Leu) + 8 Trp-tRNA(Trp) + 11 Met-tRNA(Met) + 5 Cys-tRNA(Cys) + 18 His-tRNA(His) + 18 Tyr-tRNA(Tyr) + 39 Ala-tRNA(Ala) + 34 Asn-tRNA(Asn) + 30 Gln-tRNA(Gln) + 31 Gly-tRNA(Gly) + 30 Lys-tRNA(Lys) + 27 Phe-tRNA(Phe) + 36 Pro-tRNA(Pro) + 32 Ser-tRNA(Ser) + 25 Thr-tRNA(Thr) + 31 Asp-tRNA(Asp) + 26 s_0428 + 25 s_0748 => 2050 H+ + 1025 ADP + 2050 phosphate + 1025 GDP + 31 tRNA(Val), cytoplasmic + 23 tRNA(Ile), cytoplasmic + 32 tRNA(Leu), cytoplasmic + 8 tRNA(Trp), cytoplasmic + 11 tRNA(Met), cytoplasmic + 5 tRNA(Cys), cytoplasmic + 18 tRNA(His), cytoplasmic + 18 tRNA(Tyr), cytoplasmic + 39 tRNA(Ala), cytoplasmic + 34 tRNA(Asn), cytoplasmic + 30 tRNA(Gln), cytoplasmic + 31 tRNA(Gly), cytoplasmic + 30 tRNA(Lys), cytoplasmic + 27 tRNA(Phe), cytoplasmic + 36 tRNA(Pro), cytoplasmic + 32 tRNA(Ser), cytoplasmic + 25 tRNA(Thr), cytoplasmic + 31 tRNA(Asp), cytoplasmic + KLMA 60401 peptide + 26 s_1583 + 25 s_1591  (cytoplasm)

15518. r_KLMA_60406_peptide_translation
   747 ATP + 1494 H2O + 747 GTP + 17 Val-tRNA(Val) + 30 Ile-tRNA(Ile) + 36 Leu-tRNA(Leu) + 3 Trp-tRNA(Trp) + 7 Met-tRNA(Met) + 9 Cys-tRNA(Cys) + 10 His-tRNA(His) + 14 Tyr-tRNA(Tyr) + 17 Ala-tRNA(Ala) + 17 Asn-tRNA(Asn) + 6 Gln-tRNA(Gln) + 26 Gly-tRNA(Gly) + 21 Lys-tRNA(Lys) + 20 Phe-tRNA(Phe) + 15 Pro-tRNA(Pro) + 30 Ser-tRNA(Ser) + 26 Thr-tRNA(Thr) + 24 Asp-tRNA(Asp) + 18 s_0428 + 27 s_0748 => 1494 H+ + 747 ADP + 1494 phosphate + 747 GDP + 17 tRNA(Val), cytoplasmic + 30 tRNA(Ile), cytoplasmic + 36 tRNA(Leu), cytoplasmic + 3 tRNA(Trp), cytoplasmic + 7 tRNA(Met), cytoplasmic + 9 tRNA(Cys), cytoplasmic + 10 tRNA(His), cytoplasmic + 14 tRNA(Tyr), cytoplasmic + 17 tRNA(Ala), cytoplasmic + 17 tRNA(Asn), cytoplasmic + 6 tRNA(Gln), cytoplasmic + 26 tRNA(Gly), cytoplasmic + 21 tRNA(Lys), cytoplasmic + 20 tRNA(Phe), cytoplasmic + 15 tRNA(Pro), cytoplasmic + 30 tRNA(Ser), cytoplasmic + 26 tRNA(Thr), cytoplasmic + 24 tRNA(Asp), cytoplasmic + KLMA 60406 peptide + 18 s_1583 + 27 s_1591  (cytoplasm)

15519. r_KLMA_60412_peptide_translation
   973 ATP + 1946 H2O + 973 GTP + 34 Val-tRNA(Val) + 33 Ile-tRNA(Ile) + 46 Leu-tRNA(Leu) + 5 Trp-tRNA(Trp) + 15 Met-tRNA(Met) + 4 Cys-tRNA(Cys) + 10 His-tRNA(His) + 17 Tyr-tRNA(Tyr) + 32 Ala-tRNA(Ala) + 18 Asn-tRNA(Asn) + 13 Gln-tRNA(Gln) + 41 Gly-tRNA(Gly) + 40 Lys-tRNA(Lys) + 16 Phe-tRNA(Phe) + 24 Pro-tRNA(Pro) + 22 Ser-tRNA(Ser) + 33 Thr-tRNA(Thr) + 29 Asp-tRNA(Asp) + 15 s_0428 + 39 s_0748 => 1946 H+ + 973 ADP + 1946 phosphate + 973 GDP + 34 tRNA(Val), cytoplasmic + 33 tRNA(Ile), cytoplasmic + 46 tRNA(Leu), cytoplasmic + 5 tRNA(Trp), cytoplasmic + 15 tRNA(Met), cytoplasmic + 4 tRNA(Cys), cytoplasmic + 10 tRNA(His), cytoplasmic + 17 tRNA(Tyr), cytoplasmic + 32 tRNA(Ala), cytoplasmic + 18 tRNA(Asn), cytoplasmic + 13 tRNA(Gln), cytoplasmic + 41 tRNA(Gly), cytoplasmic + 40 tRNA(Lys), cytoplasmic + 16 tRNA(Phe), cytoplasmic + 24 tRNA(Pro), cytoplasmic + 22 tRNA(Ser), cytoplasmic + 33 tRNA(Thr), cytoplasmic + 29 tRNA(Asp), cytoplasmic + KLMA 60412 peptide + 15 s_1583 + 39 s_1591  (cytoplasm)

15520. r_KLMA_60413_peptide_translation
   1091 ATP + 2182 H2O + 1091 GTP + 29 Val-tRNA(Val) + 30 Ile-tRNA(Ile) + 47 Leu-tRNA(Leu) + 12 Trp-tRNA(Trp) + 6 Met-tRNA(Met) + 4 Cys-tRNA(Cys) + 10 His-tRNA(His) + 33 Tyr-tRNA(Tyr) + 21 Ala-tRNA(Ala) + 25 Asn-tRNA(Asn) + 23 Gln-tRNA(Gln) + 38 Gly-tRNA(Gly) + 38 Lys-tRNA(Lys) + 35 Phe-tRNA(Phe) + 32 Pro-tRNA(Pro) + 33 Ser-tRNA(Ser) + 34 Thr-tRNA(Thr) + 39 Asp-tRNA(Asp) + 21 s_0428 + 35 s_0748 => 2182 H+ + 1091 ADP + 2182 phosphate + 1091 GDP + 29 tRNA(Val), cytoplasmic + 30 tRNA(Ile), cytoplasmic + 47 tRNA(Leu), cytoplasmic + 12 tRNA(Trp), cytoplasmic + 6 tRNA(Met), cytoplasmic + 4 tRNA(Cys), cytoplasmic + 10 tRNA(His), cytoplasmic + 33 tRNA(Tyr), cytoplasmic + 21 tRNA(Ala), cytoplasmic + 25 tRNA(Asn), cytoplasmic + 23 tRNA(Gln), cytoplasmic + 38 tRNA(Gly), cytoplasmic + 38 tRNA(Lys), cytoplasmic + 35 tRNA(Phe), cytoplasmic + 32 tRNA(Pro), cytoplasmic + 33 tRNA(Ser), cytoplasmic + 34 tRNA(Thr), cytoplasmic + 39 tRNA(Asp), cytoplasmic + KLMA 60413 peptide + 21 s_1583 + 35 s_1591  (cytoplasm)

15521. r_KLMA_60414_peptide_translation
   1053 ATP + 2106 H2O + 1053 GTP + 43 Val-tRNA(Val) + 45 Ile-tRNA(Ile) + 54 Leu-tRNA(Leu) + 4 Trp-tRNA(Trp) + 24 Met-tRNA(Met) + 13 Cys-tRNA(Cys) + 10 His-tRNA(His) + 23 Tyr-tRNA(Tyr) + 47 Ala-tRNA(Ala) + 19 Asn-tRNA(Asn) + 11 Gln-tRNA(Gln) + 34 Gly-tRNA(Gly) + 35 Lys-tRNA(Lys) + 28 Phe-tRNA(Phe) + 15 Pro-tRNA(Pro) + 42 Ser-tRNA(Ser) + 25 Thr-tRNA(Thr) + 17 Asp-tRNA(Asp) + 14 s_0428 + 23 s_0748 => 2106 H+ + 1053 ADP + 2106 phosphate + 1053 GDP + 43 tRNA(Val), cytoplasmic + 45 tRNA(Ile), cytoplasmic + 54 tRNA(Leu), cytoplasmic + 4 tRNA(Trp), cytoplasmic + 24 tRNA(Met), cytoplasmic + 13 tRNA(Cys), cytoplasmic + 10 tRNA(His), cytoplasmic + 23 tRNA(Tyr), cytoplasmic + 47 tRNA(Ala), cytoplasmic + 19 tRNA(Asn), cytoplasmic + 11 tRNA(Gln), cytoplasmic + 34 tRNA(Gly), cytoplasmic + 35 tRNA(Lys), cytoplasmic + 28 tRNA(Phe), cytoplasmic + 15 tRNA(Pro), cytoplasmic + 42 tRNA(Ser), cytoplasmic + 25 tRNA(Thr), cytoplasmic + 17 tRNA(Asp), cytoplasmic + KLMA 60414 peptide + 14 s_1583 + 23 s_1591  (cytoplasm)

15522. r_KLMA_60415_peptide_translation
   1091 ATP + 2182 H2O + 1091 GTP + 33 Val-tRNA(Val) + 27 Ile-tRNA(Ile) + 46 Leu-tRNA(Leu) + 11 Trp-tRNA(Trp) + 5 Met-tRNA(Met) + 5 Cys-tRNA(Cys) + 11 His-tRNA(His) + 33 Tyr-tRNA(Tyr) + 24 Ala-tRNA(Ala) + 25 Asn-tRNA(Asn) + 22 Gln-tRNA(Gln) + 35 Gly-tRNA(Gly) + 40 Lys-tRNA(Lys) + 35 Phe-tRNA(Phe) + 31 Pro-tRNA(Pro) + 33 Ser-tRNA(Ser) + 33 Thr-tRNA(Thr) + 38 Asp-tRNA(Asp) + 20 s_0428 + 38 s_0748 => 2182 H+ + 1091 ADP + 2182 phosphate + 1091 GDP + 33 tRNA(Val), cytoplasmic + 27 tRNA(Ile), cytoplasmic + 46 tRNA(Leu), cytoplasmic + 11 tRNA(Trp), cytoplasmic + 5 tRNA(Met), cytoplasmic + 5 tRNA(Cys), cytoplasmic + 11 tRNA(His), cytoplasmic + 33 tRNA(Tyr), cytoplasmic + 24 tRNA(Ala), cytoplasmic + 25 tRNA(Asn), cytoplasmic + 22 tRNA(Gln), cytoplasmic + 35 tRNA(Gly), cytoplasmic + 40 tRNA(Lys), cytoplasmic + 35 tRNA(Phe), cytoplasmic + 31 tRNA(Pro), cytoplasmic + 33 tRNA(Ser), cytoplasmic + 33 tRNA(Thr), cytoplasmic + 38 tRNA(Asp), cytoplasmic + KLMA 60415 peptide + 20 s_1583 + 38 s_1591  (cytoplasm)

15523. r_KLMA_60417_peptide_translation
   1073 ATP + 2146 H2O + 1073 GTP + 44 Val-tRNA(Val) + 35 Ile-tRNA(Ile) + 41 Leu-tRNA(Leu) + 10 Trp-tRNA(Trp) + 23 Met-tRNA(Met) + 11 Cys-tRNA(Cys) + 10 His-tRNA(His) + 23 Tyr-tRNA(Tyr) + 38 Ala-tRNA(Ala) + 19 Asn-tRNA(Asn) + 19 Gln-tRNA(Gln) + 19 Gly-tRNA(Gly) + 44 Lys-tRNA(Lys) + 29 Phe-tRNA(Phe) + 29 Pro-tRNA(Pro) + 33 Ser-tRNA(Ser) + 27 Thr-tRNA(Thr) + 33 Asp-tRNA(Asp) + 18 s_0428 + 31 s_0748 => 2146 H+ + 1073 ADP + 2146 phosphate + 1073 GDP + 44 tRNA(Val), cytoplasmic + 35 tRNA(Ile), cytoplasmic + 41 tRNA(Leu), cytoplasmic + 10 tRNA(Trp), cytoplasmic + 23 tRNA(Met), cytoplasmic + 11 tRNA(Cys), cytoplasmic + 10 tRNA(His), cytoplasmic + 23 tRNA(Tyr), cytoplasmic + 38 tRNA(Ala), cytoplasmic + 19 tRNA(Asn), cytoplasmic + 19 tRNA(Gln), cytoplasmic + 19 tRNA(Gly), cytoplasmic + 44 tRNA(Lys), cytoplasmic + 29 tRNA(Phe), cytoplasmic + 29 tRNA(Pro), cytoplasmic + 33 tRNA(Ser), cytoplasmic + 27 tRNA(Thr), cytoplasmic + 33 tRNA(Asp), cytoplasmic + KLMA 60417 peptide + 18 s_1583 + 31 s_1591  (cytoplasm)

15524. r_KLMA_60419_peptide_translation
   1057 ATP + 2114 H2O + 1057 GTP + 38 Val-tRNA(Val) + 50 Ile-tRNA(Ile) + 80 Leu-tRNA(Leu) + 5 Trp-tRNA(Trp) + 15 Met-tRNA(Met) + 4 Cys-tRNA(Cys) + 7 His-tRNA(His) + 17 Tyr-tRNA(Tyr) + 34 Ala-tRNA(Ala) + 23 Asn-tRNA(Asn) + 9 Gln-tRNA(Gln) + 25 Gly-tRNA(Gly) + 26 Lys-tRNA(Lys) + 40 Phe-tRNA(Phe) + 27 Pro-tRNA(Pro) + 49 Ser-tRNA(Ser) + 29 Thr-tRNA(Thr) + 18 Asp-tRNA(Asp) + 13 s_0428 + 19 s_0748 => 2114 H+ + 1057 ADP + 2114 phosphate + 1057 GDP + 38 tRNA(Val), cytoplasmic + 50 tRNA(Ile), cytoplasmic + 80 tRNA(Leu), cytoplasmic + 5 tRNA(Trp), cytoplasmic + 15 tRNA(Met), cytoplasmic + 4 tRNA(Cys), cytoplasmic + 7 tRNA(His), cytoplasmic + 17 tRNA(Tyr), cytoplasmic + 34 tRNA(Ala), cytoplasmic + 23 tRNA(Asn), cytoplasmic + 9 tRNA(Gln), cytoplasmic + 25 tRNA(Gly), cytoplasmic + 26 tRNA(Lys), cytoplasmic + 40 tRNA(Phe), cytoplasmic + 27 tRNA(Pro), cytoplasmic + 49 tRNA(Ser), cytoplasmic + 29 tRNA(Thr), cytoplasmic + 18 tRNA(Asp), cytoplasmic + KLMA 60419 peptide + 13 s_1583 + 19 s_1591  (cytoplasm)

15525. r_KLMA_60420_peptide_translation
   989 ATP + 1978 H2O + 989 GTP + 41 Val-tRNA(Val) + 38 Ile-tRNA(Ile) + 41 Leu-tRNA(Leu) + Trp-tRNA(Trp) + 11 Met-tRNA(Met) + 4 Cys-tRNA(Cys) + 12 His-tRNA(His) + 14 Tyr-tRNA(Tyr) + 46 Ala-tRNA(Ala) + 15 Asn-tRNA(Asn) + 13 Gln-tRNA(Gln) + 54 Gly-tRNA(Gly) + 43 Lys-tRNA(Lys) + 15 Phe-tRNA(Phe) + 16 Pro-tRNA(Pro) + 28 Ser-tRNA(Ser) + 25 Thr-tRNA(Thr) + 22 Asp-tRNA(Asp) + 16 s_0428 + 39 s_0748 => 1978 H+ + 989 ADP + 1978 phosphate + 989 GDP + 41 tRNA(Val), cytoplasmic + 38 tRNA(Ile), cytoplasmic + 41 tRNA(Leu), cytoplasmic + tRNA(Trp), cytoplasmic + 11 tRNA(Met), cytoplasmic + 4 tRNA(Cys), cytoplasmic + 12 tRNA(His), cytoplasmic + 14 tRNA(Tyr), cytoplasmic + 46 tRNA(Ala), cytoplasmic + 15 tRNA(Asn), cytoplasmic + 13 tRNA(Gln), cytoplasmic + 54 tRNA(Gly), cytoplasmic + 43 tRNA(Lys), cytoplasmic + 15 tRNA(Phe), cytoplasmic + 16 tRNA(Pro), cytoplasmic + 28 tRNA(Ser), cytoplasmic + 25 tRNA(Thr), cytoplasmic + 22 tRNA(Asp), cytoplasmic + KLMA 60420 peptide + 16 s_1583 + 39 s_1591  (cytoplasm)

15526. r_KLMA_60423_peptide_translation
   1063 ATP + 2126 H2O + 1063 GTP + 34 Val-tRNA(Val) + 38 Ile-tRNA(Ile) + 44 Leu-tRNA(Leu) + 7 Trp-tRNA(Trp) + 16 Met-tRNA(Met) + 8 Cys-tRNA(Cys) + 10 His-tRNA(His) + 24 Tyr-tRNA(Tyr) + 27 Ala-tRNA(Ala) + 24 Asn-tRNA(Asn) + 13 Gln-tRNA(Gln) + 31 Gly-tRNA(Gly) + 38 Lys-tRNA(Lys) + 26 Phe-tRNA(Phe) + 29 Pro-tRNA(Pro) + 29 Ser-tRNA(Ser) + 37 Thr-tRNA(Thr) + 41 Asp-tRNA(Asp) + 22 s_0428 + 33 s_0748 => 2126 H+ + 1063 ADP + 2126 phosphate + 1063 GDP + 34 tRNA(Val), cytoplasmic + 38 tRNA(Ile), cytoplasmic + 44 tRNA(Leu), cytoplasmic + 7 tRNA(Trp), cytoplasmic + 16 tRNA(Met), cytoplasmic + 8 tRNA(Cys), cytoplasmic + 10 tRNA(His), cytoplasmic + 24 tRNA(Tyr), cytoplasmic + 27 tRNA(Ala), cytoplasmic + 24 tRNA(Asn), cytoplasmic + 13 tRNA(Gln), cytoplasmic + 31 tRNA(Gly), cytoplasmic + 38 tRNA(Lys), cytoplasmic + 26 tRNA(Phe), cytoplasmic + 29 tRNA(Pro), cytoplasmic + 29 tRNA(Ser), cytoplasmic + 37 tRNA(Thr), cytoplasmic + 41 tRNA(Asp), cytoplasmic + KLMA 60423 peptide + 22 s_1583 + 33 s_1591  (cytoplasm)

15527. r_KLMA_60425_peptide_translation
   721 ATP + 1442 H2O + 721 GTP + 24 Val-tRNA(Val) + 17 Ile-tRNA(Ile) + 30 Leu-tRNA(Leu) + 3 Trp-tRNA(Trp) + 3 Met-tRNA(Met) + Cys-tRNA(Cys) + 11 His-tRNA(His) + 13 Tyr-tRNA(Tyr) + 26 Ala-tRNA(Ala) + 20 Asn-tRNA(Asn) + 10 Gln-tRNA(Gln) + 23 Gly-tRNA(Gly) + 31 Lys-tRNA(Lys) + 22 Phe-tRNA(Phe) + 19 Pro-tRNA(Pro) + 25 Ser-tRNA(Ser) + 28 Thr-tRNA(Thr) + 20 Asp-tRNA(Asp) + 10 s_0428 + 24 s_0748 => 1442 H+ + 721 ADP + 1442 phosphate + 721 GDP + 24 tRNA(Val), cytoplasmic + 17 tRNA(Ile), cytoplasmic + 30 tRNA(Leu), cytoplasmic + 3 tRNA(Trp), cytoplasmic + 3 tRNA(Met), cytoplasmic + tRNA(Cys), cytoplasmic + 11 tRNA(His), cytoplasmic + 13 tRNA(Tyr), cytoplasmic + 26 tRNA(Ala), cytoplasmic + 20 tRNA(Asn), cytoplasmic + 10 tRNA(Gln), cytoplasmic + 23 tRNA(Gly), cytoplasmic + 31 tRNA(Lys), cytoplasmic + 22 tRNA(Phe), cytoplasmic + 19 tRNA(Pro), cytoplasmic + 25 tRNA(Ser), cytoplasmic + 28 tRNA(Thr), cytoplasmic + 20 tRNA(Asp), cytoplasmic + KLMA 60425 peptide + 10 s_1583 + 24 s_1591  (cytoplasm)

15528. r_KLMA_60426_peptide_translation
   781 ATP + 1562 H2O + 781 GTP + 24 Val-tRNA(Val) + 28 Ile-tRNA(Ile) + 38 Leu-tRNA(Leu) + 5 Trp-tRNA(Trp) + 14 Met-tRNA(Met) + 8 Cys-tRNA(Cys) + 12 His-tRNA(His) + 14 Tyr-tRNA(Tyr) + 20 Ala-tRNA(Ala) + 18 Asn-tRNA(Asn) + 12 Gln-tRNA(Gln) + 24 Gly-tRNA(Gly) + 25 Lys-tRNA(Lys) + 22 Phe-tRNA(Phe) + 14 Pro-tRNA(Pro) + 27 Ser-tRNA(Ser) + 17 Thr-tRNA(Thr) + 18 Asp-tRNA(Asp) + 18 s_0428 + 32 s_0748 => 1562 H+ + 781 ADP + 1562 phosphate + 781 GDP + 24 tRNA(Val), cytoplasmic + 28 tRNA(Ile), cytoplasmic + 38 tRNA(Leu), cytoplasmic + 5 tRNA(Trp), cytoplasmic + 14 tRNA(Met), cytoplasmic + 8 tRNA(Cys), cytoplasmic + 12 tRNA(His), cytoplasmic + 14 tRNA(Tyr), cytoplasmic + 20 tRNA(Ala), cytoplasmic + 18 tRNA(Asn), cytoplasmic + 12 tRNA(Gln), cytoplasmic + 24 tRNA(Gly), cytoplasmic + 25 tRNA(Lys), cytoplasmic + 22 tRNA(Phe), cytoplasmic + 14 tRNA(Pro), cytoplasmic + 27 tRNA(Ser), cytoplasmic + 17 tRNA(Thr), cytoplasmic + 18 tRNA(Asp), cytoplasmic + KLMA 60426 peptide + 18 s_1583 + 32 s_1591  (cytoplasm)

15529. r_KLMA_60427_peptide_translation
   801 ATP + 1602 H2O + 801 GTP + 28 Val-tRNA(Val) + 26 Ile-tRNA(Ile) + 33 Leu-tRNA(Leu) + 2 Trp-tRNA(Trp) + 5 Met-tRNA(Met) + 5 Cys-tRNA(Cys) + 9 His-tRNA(His) + 12 Tyr-tRNA(Tyr) + 40 Ala-tRNA(Ala) + 17 Asn-tRNA(Asn) + 17 Gln-tRNA(Gln) + 32 Gly-tRNA(Gly) + 34 Lys-tRNA(Lys) + 19 Phe-tRNA(Phe) + 15 Pro-tRNA(Pro) + 32 Ser-tRNA(Ser) + 17 Thr-tRNA(Thr) + 21 Asp-tRNA(Asp) + 10 s_0428 + 26 s_0748 => 1602 H+ + 801 ADP + 1602 phosphate + 801 GDP + 28 tRNA(Val), cytoplasmic + 26 tRNA(Ile), cytoplasmic + 33 tRNA(Leu), cytoplasmic + 2 tRNA(Trp), cytoplasmic + 5 tRNA(Met), cytoplasmic + 5 tRNA(Cys), cytoplasmic + 9 tRNA(His), cytoplasmic + 12 tRNA(Tyr), cytoplasmic + 40 tRNA(Ala), cytoplasmic + 17 tRNA(Asn), cytoplasmic + 17 tRNA(Gln), cytoplasmic + 32 tRNA(Gly), cytoplasmic + 34 tRNA(Lys), cytoplasmic + 19 tRNA(Phe), cytoplasmic + 15 tRNA(Pro), cytoplasmic + 32 tRNA(Ser), cytoplasmic + 17 tRNA(Thr), cytoplasmic + 21 tRNA(Asp), cytoplasmic + KLMA 60427 peptide + 10 s_1583 + 26 s_1591  (cytoplasm)

15530. r_KLMA_60434_peptide_translation
   575 ATP + 1150 H2O + 575 GTP + 28 Val-tRNA(Val) + 18 Ile-tRNA(Ile) + 24 Leu-tRNA(Leu) + 11 Met-tRNA(Met) + 6 Cys-tRNA(Cys) + 3 His-tRNA(His) + 7 Tyr-tRNA(Tyr) + 33 Ala-tRNA(Ala) + 8 Asn-tRNA(Asn) + 5 Gln-tRNA(Gln) + 27 Gly-tRNA(Gly) + 23 Lys-tRNA(Lys) + 5 Phe-tRNA(Phe) + 13 Pro-tRNA(Pro) + 22 Ser-tRNA(Ser) + 17 Thr-tRNA(Thr) + 2 Asp-tRNA(Asp) + 7 s_0428 + 28 s_0748 => 1150 H+ + 575 ADP + 1150 phosphate + 575 GDP + 28 tRNA(Val), cytoplasmic + 18 tRNA(Ile), cytoplasmic + 24 tRNA(Leu), cytoplasmic + 11 tRNA(Met), cytoplasmic + 6 tRNA(Cys), cytoplasmic + 3 tRNA(His), cytoplasmic + 7 tRNA(Tyr), cytoplasmic + 33 tRNA(Ala), cytoplasmic + 8 tRNA(Asn), cytoplasmic + 5 tRNA(Gln), cytoplasmic + 27 tRNA(Gly), cytoplasmic + 23 tRNA(Lys), cytoplasmic + 5 tRNA(Phe), cytoplasmic + 13 tRNA(Pro), cytoplasmic + 22 tRNA(Ser), cytoplasmic + 17 tRNA(Thr), cytoplasmic + 2 tRNA(Asp), cytoplasmic + KLMA 60434 peptide + 7 s_1583 + 28 s_1591  (cytoplasm)